iCN718 strain model 470.3349: Oxidative phosphorylation
Organism: Acinetobacter baumannii strain 470.3349
7 reactions and 30 genes.

1. NADH dehydrogenase (ubiquinone-8 ) (NADH5)
   H+ + NADH + Ubiquinone-8 => NAD+ + Ubiquinol-8  (cytosol)
   Genes: (ABAYE3048 and ABAYE3049 and ABAYE3050 and ABAYE3051 and ABAYE3052 and ABAYE3053 and ABAYE3054 and ABAYE3055 and ABAYE3056 and ABAYE3057 and ABAYE3058 and ABAYE3059 and ABAYE3060) and (ABAYE0977 or ABAYE1736)

2. NADH dehydrogenase (menaquinone-8 & 0 protons) (NADH10)
   H+ + Menaquinone 8 + NADH => Menaquinol 8 + NAD+  (cytosol)
   Genes: (ABAYE3048 and ABAYE3049 and ABAYE3050 and ABAYE3051 and ABAYE3052 and ABAYE3053 and ABAYE3054 and ABAYE3055 and ABAYE3056 and ABAYE3057 and ABAYE3058 and ABAYE3059 and ABAYE3060) and (ABAYE0977 or ABAYE1736)

3. NADH dehydrogenase (demethylmenaquinone-8 & 0 protons) (NADH9)
   2-Demethylmenaquinone 8 + H+ + NADH => 2-Demethylmenaquinol 8 + NAD+  (cytosol)
   Genes: (ABAYE3048 and ABAYE3049 and ABAYE3050 and ABAYE3051 and ABAYE3052 and ABAYE3053 and ABAYE3054 and ABAYE3055 and ABAYE3056 and ABAYE3057 and ABAYE3058 and ABAYE3059 and ABAYE3060) and (ABAYE0977 or ABAYE1736)

4. Succinate dehyrdogenase (SUCD4)
   FADH2 + Ubiquinone-8 => FAD + Ubiquinol-8  (cytosol)
   Genes: ABAYE0774 and ABAYE0775 and ABAYE0776 and sdhB [ABAYE0777]

5. Cytochrome oxidase bd (ubiquinol-8: 2 protons) (CYTBD)
   2 H+ [cytosol] + 0.5 O2 [cytosol] + Ubiquinol-8 [cytosol] => H2O [cytosol] + 2 H+ [extracellular space] + Ubiquinone-8 [cytosol]
   Genes: ABAYE1385 and ABAYE1386 and ABAYE1387 and ABAYE1388 and ABAYE1389 and ((ABAYE1636 and ABAYE1637) or (ABAYE2219 and ABAYE2220))

6. Inorganic diphosphatase (PPA), EC 3.6.1.1
   H2O + Diphosphate => H+ + 2 Phosphate  (cytosol)
   Genes: ABAYE3675

7. Polyphosphate kinase (PPK)
   ATP C10H12N5O13P3 + Phosphate <=> ADP C10H12N5O10P2 + Diphosphate  (cytosol)
   Genes: ABAYE2803

Genes: ABAYE3048, ABAYE3049, ABAYE3050, ABAYE3051, ABAYE3052, ABAYE3053, ABAYE3054, ABAYE3055, ABAYE3056, ABAYE3057, ABAYE3058, ABAYE3059, ABAYE3060, ABAYE0977, ABAYE1736, ABAYE0774, ABAYE0775, ABAYE0776, sdhB, ABAYE1385, ABAYE1386, ABAYE1387, ABAYE1388, ABAYE1389, ABAYE1636, ABAYE1637, ABAYE2219, ABAYE2220, ABAYE3675, ABAYE2803